Pathway: Lysine biosynthesis - Streptococcus pyogenes M1 476 (serotype M1)
KEGG pathway spym00300
Organism: Streptococcus pyogenes M1 476 (serotype M1) (Prokaryotes > Bacteria > Bacilli > Streptococcus)
The steps and any description are KEGG's general ones. This genome's genes are matched to them by orthology.
Only part of this genome's gene assignments is listed here.
Class: Metabolism > Amino acid metabolism

Reactions
- UDP-N-acetylmuramoyl-L-alanyl-gamma-D-glutamyl-meso-2,6-diaminopimelate => UDP-N-acetylmuramoyl-L-alanyl-D-glutamyl-6-carboxy-L-lysyl-D-alanyl-D-alanine. ATP + UDP-N-acetylmuramoyl-L-alanyl-gamma-D-glutamyl-meso-2,6-diaminopimelate + D-Alanyl-D-alanine <=> ADP + Orthophosphate + UDP-N-acetylmuramoyl-L-alanyl-D-glutamyl-6-carboxy-L-lysyl-D-alanyl-D-alanine (R04617, EC 6.3.2.10). Catalysed by UDP-N-acetylmuramoyl-tripeptide--D-alanyl-D-alanine ligase: murF (M1GAS476_1219).
